NAD Metabolism in Synergistes jonesii 78 1
Subsystem of EMBL GEMs Synergistes jonesii 78 1, a genome-scale metabolic model of Synergistes jonesii 78 1. It holds 3 reactions and 2 genes.
The model file names no subsystems; reactions are grouped by the subsystem or pathway that their identifiers have in BiGG, VMH, KEGG or MetaCyc, so a group may be only a fragment of its pathway.

1. Nicotinate-mononucleotide adenylyltransferase (NADS2), EC 6.3.5.1
   ATP + Deamino-NAD+ + L-Glutamine + H2O → AMP + L-Glutamate + H+ + NAD+ + Diphosphate  (cytosol)
   Genes: nadE

2. Nicotinamide ribonucleotide phosphohydrolase (NMNHYD), EC 3.1.3.5
   H2O + NMN → Phosphate + N Ribosylnicotinamide C11H15N2O5  (cytosol)

3. Purine nucleoside phosphorylase (PNP), EC 2.4.2.1
   Phosphate + N Ribosylnicotinamide C11H15N2O5 ⇌ H+ + Nicotinamide + Alpha-D-Ribose 1-phosphate  (cytosol)
   Genes: EH55_RS09645